Transport, Inner Membrane in Clostridium lentocellum DSM 5427
Subsystem of EMBL GEMs Clostridium lentocellum DSM 5427, a genome-scale metabolic model of Clostridium lentocellum DSM 5427. It holds 83 reactions and 49 genes.
The model file names no subsystems; reactions are grouped by the subsystem or pathway that their identifiers have in BiGG, VMH, KEGG or MetaCyc, so a group may be only a fragment of its pathway.

1. 2-Acyl-sn-glycero-3-phosphoethanolamine (n-C12:0) transporter via facilitated diffusion (periplasm) (2AGPE120tipp)
   2-Acyl-sn-glycero-3-phosphoethanolamine (n-C12:0) [periplasm] => 2-Acyl-sn-glycero-3-phosphoethanolamine (n-C12:0) [cytosol]

2. 2-Acyl-sn-glycero-3-phosphoethanolamine (n-C14:0) transporter via facilitated diffusion (periplasm) (2AGPE140tipp)
   2-Acyl-sn-glycero-3-phosphoethanolamine (n-C14:0) [periplasm] => 2-Acyl-sn-glycero-3-phosphoethanolamine (n-C14:0) [cytosol]

3. 2-Acyl-sn-glycero-3-phosphoethanolamine (n-C14:1) transporter via facilitated diffusion (periplasm) (2AGPE141tipp)
   2-Acyl-sn-glycero-3-phosphoethanolamine (n-C14:1) [periplasm] => 2-Acyl-sn-glycero-3-phosphoethanolamine (n-C14:1) [cytosol]

4. 2-Acyl-sn-glycero-3-phosphoethanolamine (n-C16:0) transporter via facilitated diffusion (periplasm) (2AGPE160tipp)
   2-Acyl-sn-glycero-3-phosphoethanolamine (n-C16:0) [periplasm] => 2-Acyl-sn-glycero-3-phosphoethanolamine (n-C16:0) [cytosol]

5. 2-Acyl-sn-glycero-3-phosphoethanolamine (n-C16:1) transporter via facilitated diffusion (periplasm) (2AGPE161tipp)
   2-Acyl-sn-glycero-3-phosphoethanolamine (n-C16:1) [periplasm] => 2-Acyl-sn-glycero-3-phosphoethanolamine (n-C16:1) [cytosol]

6. 2-Acyl-sn-glycero-3-phosphoethanolamine (n-C18:1) transporter via facilitated diffusion (periplasm) (2AGPE181tipp)
   2-Acyl-sn-glycero-3-phosphoethanolamine (n-C18:1) [periplasm] => 2-Acyl-sn-glycero-3-phosphoethanolamine (n-C18:1) [cytosol]

7. 2-Acyl-sn-glycero-3-phosphoglycerol (n-C12:0) transporter via facilitated diffusion (periplasm) (2AGPG120tipp)
   2-Acyl-sn-glycero-3-phosphoglycerol (n-C12:0) [periplasm] => 2-Acyl-sn-glycero-3-phosphoglycerol (n-C12:0) [cytosol]

8. 2-Acyl-sn-glycero-3-phosphoglycerol (n-C14:0) transporter via facilitated diffusion (periplasm) (2AGPG140tipp)
   2-Acyl-sn-glycero-3-phosphoglycerol (n-C14:0) [periplasm] => 2-Acyl-sn-glycero-3-phosphoglycerol (n-C14:0) [cytosol]

9. 4-hydroxybenzoaldehyde transport in via proton symport  (periplasm) (4HBALDt2pp)
   H+ [periplasm] + 4-Hydroxybenzaldehyde [periplasm] => H+ [cytosol] + 4-Hydroxybenzaldehyde [cytosol]

10. 4 hydroxyphenylacetate transport in via proton symport periplasm (4HOXPACt2pp)
   H+ [periplasm] + 4-Hydroxyphenylacetate [periplasm] => H+ [cytosol] + 4-Hydroxyphenylacetate [cytosol]
   Genes: WP_013655604.1

11. Acetate reversible transport via proton symport (periplasm) (ACt2rpp)
   Acetate [periplasm] + H+ [periplasm] <=> Acetate [cytosol] + H+ [cytosol]

12. Adenine transport via proton symport (reversible) (periplasm) (ADEt2rpp)
   Adenine [periplasm] + H+ [periplasm] <=> Adenine [cytosol] + H+ [cytosol]
   Genes: WP_013656690.1

13. D-alanyl-D-alanine (DalaDala) transport via ABC system (periplasm) (ALAALAabcpp)
   ATP [cytosol] + H2O [cytosol] + D-Alanyl-D-alanine [periplasm] => ADP [cytosol] + D-Alanyl-D-alanine [cytosol] + H+ [cytosol] + Phosphate [cytosol]
   Genes: WP_013658737.1 and WP_013658738.1 and WP_013658740.1 and WP_013658741.1 and WP_083801368.1

14. Arginine/agmatine antiport (periplasm) (ARGAGMt7pp)
   Agmatine [cytosol] + L-Arginine [periplasm] <=> L-Arginine [cytosol] + Agmatine [periplasm]
   Genes: WP_013657004.1

15. L-aspartate transport in via proton symport (periplasm) (ASPt2pp)
   L-Aspartate [periplasm] + H+ [periplasm] => L-Aspartate [cytosol] + H+ [cytosol]
   Genes: WP_013656994.1

16. Butyrate transport via proton symport, reversible (periplasm) (BUTt2rpp)
   Butyrate (n-C4:0) [periplasm] + H+ [periplasm] <=> Butyrate (n-C4:0) [cytosol] + H+ [cytosol]

17. Benzaldehyde transport in via proton symport (periplasm) (BZALt2pp)
   H+ [periplasm] + Benzaldehyde [periplasm] => H+ [cytosol] + Benzaldehyde [cytosol]

18. Calcium transport via ABC system (periplasm) (CA2abcpp), EC 3.6.3.8
   ATP [cytosol] + H2O [cytosol] + Calcium [periplasm] => ADP [cytosol] + Calcium [cytosol] + H+ [cytosol] + Phosphate [cytosol]
   Genes: WP_013658273.1

19. Cellobiose transport via PEPPyr PTS (CELBpts)
   Phosphoenolpyruvate [cytosol] + Cellobiose [extracellular space] => Pyruvate [cytosol] + 6pgg c [cytosol]

20. Pyruvate reversible transport via proton symport (periplasm) (PYRt2rpp)
   H+ [periplasm] + Pyruvate [periplasm] <=> H+ [cytosol] + Pyruvate [cytosol]

21. L-Cysteinylglycine (Cys-Gly) transport via ABC system (periplasm) (CGLYabcpp)
   ATP [cytosol] + H2O [cytosol] + Cys-Gly [periplasm] => ADP [cytosol] + Cys-Gly [cytosol] + H+ [cytosol] + Phosphate [cytosol]
   Genes: WP_013658737.1 and WP_013658738.1 and WP_013658740.1 and WP_013658741.1 and WP_083801368.1

22. CO2 transporter via diffusion (periplasm) (CO2tpp)
   CO2 [periplasm] <=> CO2 [cytosol]
   Genes: none (spontaneous)

23. Chromate transport via ABC system (periplasm) (CRO4abcpp)
   ATP [cytosol] + H2O [cytosol] + Chromate [periplasm] => ADP [cytosol] + H+ [cytosol] + Phosphate [cytosol] + Chromate [cytosol]
   Genes: WP_013655107.1 and WP_013655108.1 and WP_013655109.1 and WP_013655110.1

24. Cytosine transport in via proton symport (periplasm) (CSNt2pp)
   Cytosine [periplasm] + H+ [periplasm] => Cytosine [cytosol] + H+ [cytosol]
   Genes: WP_013656316.1

25. Copper transport via ABC system (periplasm) (CUabcpp), EC 3.6.3.4
   ATP [cytosol] + H2O [cytosol] + Cu2+ [periplasm] => ADP [cytosol] + Cu2+ [cytosol] + H+ [cytosol] + Phosphate [cytosol]
   Genes: WP_013658221.1 and WP_013658222.1 and WP_013658223.1

26. D-alanine transport in via proton symport (periplasm) (DALAt2pp)
   D-Alanine [periplasm] + H+ [periplasm] => D-Alanine [cytosol] + H+ [cytosol]

27. D-serine transport in via proton symport (periplasm) (DSERt2pp)
   H+ [periplasm] + D-Serine [periplasm] => H+ [cytosol] + D-Serine [cytosol]

28. Ethanol reversible transport via diffusion (periplasm) (ETOHtrpp)
   Ethanol [periplasm] <=> Ethanol [cytosol]
   Genes: none (spontaneous)

29. Iron (II) transport via ABC system (GTP) (periplasm) (FE2Gabcpp)
   GTP [cytosol] + H2O [cytosol] + Fe2+ [periplasm] => Fe2+ [cytosol] + GDP [cytosol] + H+ [cytosol] + Phosphate [cytosol]
   Genes: WP_013657118.1

30. Iron (III) transport via ABC system (GTP) (periplasm) (FE3Gabcpp)
   GTP [cytosol] + H2O [cytosol] + Fe3+ [periplasm] => Fe3+ [cytosol] + GDP [cytosol] + H+ [cytosol] + Phosphate [cytosol]
   Genes: WP_013657118.1

31. Enterochelin transport2 via ABC system periplasm (FEENTER2tpp)
   ATP [cytosol] + Enterochelin [cytosol] + H2O [cytosol] => ADP [cytosol] + H+ [cytosol] + Phosphate [cytosol] + Enterochelin [periplasm]
   Genes: WP_013659026.1

32. Formate transport via diffusion (cytoplasm to periplasm) (FORtppi)
   Formate [cytosol] => Formate [periplasm]

33. D-galactose transport via ABC system (periplasm) (GALabcpp), EC 3.6.3.17
   ATP [cytosol] + H2O [cytosol] + D-Galactose [periplasm] => ADP [cytosol] + D-Galactose [cytosol] + H+ [cytosol] + Phosphate [cytosol]
   Genes: WP_013655546.1 and WP_013655548.1 and WP_013655549.1 and WP_041712884.1

34. D-galacturonate transport via proton symport, reversible (periplasm) (GALURt2rpp)
   D-Galacturonate [periplasm] + H+ [periplasm] <=> D-Galacturonate [cytosol] + H+ [cytosol]

35. D-gluconate transport via proton symport, reversible (periplasm) (GLCNt2rpp)
   D-Gluconate [periplasm] + H+ [periplasm] <=> D-Gluconate [cytosol] + H+ [cytosol]
   Genes: WP_013655308.1

36. D-glucuronate transport via proton symport, reversible (periplasm) (GLCURt2rpp)
   D-Glucuronate [periplasm] + H+ [periplasm] <=> D-Glucuronate [cytosol] + H+ [cytosol]

37. L-glutamate transport via proton symport, reversible (periplasm) (GLUt2rpp)
   L-Glutamate [periplasm] + H+ [periplasm] <=> L-Glutamate [cytosol] + H+ [cytosol]
   Genes: WP_013656994.1

38. Na+/glutamate symport (periplasm) (GLUt4pp)
   L-Glutamate [periplasm] + Sodium [periplasm] => L-Glutamate [cytosol] + Sodium [cytosol]
   Genes: WP_013659054.1

39. Glycerol-3-phosphate : phosphate antiporter (periplasm) (GLYC3Pt6pp)
   Phosphate [cytosol] + Glycerol 3-phosphate [periplasm] => Glycerol 3-phosphate [cytosol] + Phosphate [periplasm]

40. Glycerol transport via channel (periplasm) (GLYCtpp)
   Glycerol [cytosol] <=> Glycerol [periplasm]
   Genes: none (spontaneous)

41. Glutathione export via ABC system (cytoplasm to periplasm) (GTHRDabc2pp)
   ATP [cytosol] + Reduced glutathione [cytosol] + H2O [cytosol] => ADP [cytosol] + H+ [cytosol] + Phosphate [cytosol] + Reduced glutathione [periplasm]
   Genes: WP_013659070.1

42. Guanine transport via diffusion (periplasm) (GUAtpp)
   Guanine [periplasm] <=> Guanine [cytosol]

43. H2O transport via diffusion (periplasm) (H2Otpp)
   H2O [periplasm] <=> H2O [cytosol]
   Genes: none (spontaneous)

44. Hydrogen transport diffusion (periplasm) (H2tpp)
   H2 [periplasm] <=> H2 [cytosol]
   Genes: none (spontaneous)

45. Hexanoate transport via proton symport, reversible (periplasm) (HEXt2rpp)
   H+ [periplasm] + Hexanoate (n-C6:0) [periplasm] <=> H+ [cytosol] + Hexanoate (n-C6:0) [cytosol]

46. Hypoxanthine transport (periplasm) (HYXNtpp)
   Hypoxanthine [periplasm] <=> Hypoxanthine [cytosol]

47. L-isoleucine reversible transport via proton symport (periplasm) (ILEt2rpp)
   H+ [periplasm] + L-Isoleucine [periplasm] <=> H+ [cytosol] + L-Isoleucine [cytosol]

48. L-alanyl-L-glutamate transport in via proton symport (periplasm) (LALALGLUtpp)
   L-alanine-L-glutamate [periplasm] + H+ [periplasm] => L-alanine-L-glutamate [cytosol] + H+ [cytosol]

49. L-leucine transport via ABC system (periplasm) (LEUabcpp)
   ATP [cytosol] + H2O [cytosol] + L-Leucine [periplasm] => ADP [cytosol] + H+ [cytosol] + L-Leucine [cytosol] + Phosphate [cytosol]
   Genes: WP_013655509.1 and WP_013655949.1 and WP_013655950.1 and WP_013659072.1

50. Maltohexaose transport via ABC system (periplasm) (MALTHXabcpp)
   ATP [cytosol] + H2O [cytosol] + Maltohexaose [periplasm] => ADP [cytosol] + H+ [cytosol] + Maltohexaose [cytosol] + Phosphate [cytosol]

51. Methanol reversible transport via diffusion (periplasm) (MEOHtrpp)
   Methanol [periplasm] <=> Methanol [cytosol]
   Genes: none (spontaneous)

52. Phosphatidate transport via ABC system (n-C18:0, periplasm) (PA180abcpp)
   ATP [cytosol] + H2O [cytosol] + 1,2-dioctadecanoyl-sn-glycerol 3-phosphate [cytosol] => ADP [cytosol] + H+ [cytosol] + Phosphate [cytosol] + 1,2-dioctadecanoyl-sn-glycerol 3-phosphate [periplasm]
   Genes: WP_013655681.1

53. Phosphatidylethanolamine transport via ABC system (n-C12:0, periplasm) (PE120abcpp)
   ATP [cytosol] + H2O [cytosol] + Phosphatidylethanolamine (didodecanoyl, n-C12:0) [cytosol] => ADP [cytosol] + H+ [cytosol] + Phosphate [cytosol] + Phosphatidylethanolamine (didodecanoyl, n-C12:0) [periplasm]
   Genes: WP_013655681.1

54. Phosphatidylethanolamine transport via ABC system (n-C14:0, periplasm) (PE140abcpp)
   ATP [cytosol] + H2O [cytosol] + Phosphatidylethanolamine (ditetradecanoyl, n-C14:0) [cytosol] => ADP [cytosol] + H+ [cytosol] + Phosphate [cytosol] + Phosphatidylethanolamine (ditetradecanoyl, n-C14:0) [periplasm]
   Genes: WP_013655681.1

55. Phosphatidylethanolamine transport via ABC system (n-C14:1, periplasm) (PE141abcpp)
   ATP [cytosol] + H2O [cytosol] + Phosphatidylethanolamine (ditetradec-7-enoyl, n-C14:1) [cytosol] => ADP [cytosol] + H+ [cytosol] + Phosphate [cytosol] + Phosphatidylethanolamine (ditetradec-7-enoyl, n-C14:1) [periplasm]
   Genes: WP_013655681.1

56. Phosphatidylethanolamine transport via ABC system (n-C16:0, periplasm) (PE160abcpp)
   ATP [cytosol] + H2O [cytosol] + Phosphatidylethanolamine (dihexadecanoyl, n-C16:0) [cytosol] => ADP [cytosol] + H+ [cytosol] + Phosphate [cytosol] + Phosphatidylethanolamine (dihexadecanoyl, n-C16:0) [periplasm]
   Genes: WP_013655681.1

57. Phosphatidylethanolamine transport via ABC system (n-C16:1, periplasm) (PE161abcpp)
   ATP [cytosol] + H2O [cytosol] + Phosphatidylethanolamine (dihexadec-9enoyl, n-C16:1) [cytosol] => ADP [cytosol] + H+ [cytosol] + Phosphate [cytosol] + Phosphatidylethanolamine (dihexadec-9enoyl, n-C16:1) [periplasm]
   Genes: WP_013655681.1

58. Phosphatidylethanolamine transport via ABC system (n-C18:1, periplasm) (PE181abcpp)
   ATP [cytosol] + H2O [cytosol] + Phosphatidylethanolamine (dioctadec-11-enoyl, n-C18:1) [cytosol] => ADP [cytosol] + H+ [cytosol] + Phosphate [cytosol] + Phosphatidylethanolamine (dioctadec-11-enoyl, n-C18:1) [periplasm]
   Genes: WP_013655681.1

59. Phosphatidylglycerol transport via ABC system (n-C12:0, periplasm) (PG120abcpp)
   ATP [cytosol] + H2O [cytosol] + Phosphatidylglycerol (didodecanoyl, n-C12:0) [cytosol] => ADP [cytosol] + H+ [cytosol] + Phosphate [cytosol] + Phosphatidylglycerol (didodecanoyl, n-C12:0) [periplasm]
   Genes: WP_013655681.1

60. Phosphatidylglycerophosphate transport via ABC system (n-C14:0, periplasm) (PGP140abcpp)
   ATP [cytosol] + H2O [cytosol] + Phosphatidylglycerophosphate (ditetradecanoyl, n-C14:0) [cytosol] => ADP [cytosol] + H+ [cytosol] + Phosphate [cytosol] + Phosphatidylglycerophosphate (ditetradecanoyl, n-C14:0) [periplasm]
   Genes: WP_013655681.1

61. Protoheme transport via ABC system (periplasm) (PHEMEabcpp), EC 3.6.3.41
   ATP [cytosol] + H2O [cytosol] + Protoheme [cytosol] => ADP [cytosol] + H+ [cytosol] + Phosphate [cytosol] + Protoheme [periplasm]
   Genes: WP_013657558.1 and WP_013657876.1 and WP_013657877.1

62. Inorganic diphosphatase (one proton translocation) (periplasm) (PPA_1pp), EC 3.6.1.1
   H2O [cytosol] + Diphosphate [cytosol] => 2 Phosphate [cytosol] + H+ [periplasm]
   Genes: WP_013658139.1

63. H+/Propionate symporter (periplasm) (PPAt2pp)
   H+ [periplasm] + Propionate (n-C3:0) [periplasm] => H+ [cytosol] + Propionate (n-C3:0) [cytosol]

64. L-Prolinylglycine (Pro-Gly) transport via ABC system (periplasm) (PROGLYabcpp)
   ATP [cytosol] + H2O [cytosol] + L-Prolinylglycine [periplasm] => ADP [cytosol] + H+ [cytosol] + Phosphate [cytosol] + L-Prolinylglycine [cytosol]
   Genes: WP_013658737.1 and WP_013658738.1 and WP_013658740.1 and WP_013658741.1 and WP_083801368.1

65. Putrescine transport via ABC system (periplasm) (PTRCabcpp), EC 3.6.3.31
   ATP [cytosol] + H2O [cytosol] + Putrescine [periplasm] => ADP [cytosol] + H+ [cytosol] + Phosphate [cytosol] + Putrescine [cytosol]
   Genes: WP_013655551.1

66. D-ribose transport via ABC system (periplasm) (RIBabcpp), EC 3.6.3.17
   ATP [cytosol] + H2O [cytosol] + D-Ribose [periplasm] => ADP [cytosol] + H+ [cytosol] + Phosphate [cytosol] + D-Ribose [cytosol]
   Genes: WP_013656369.1 or (WP_013655546.1 and WP_013655548.1 and WP_041712884.1) or (WP_013655546.1 and WP_013655548.1 and WP_013655549.1 and WP_041712884.1)

67. Salmochelin S4 transport via ABC system periplasm (SALCHS4abcpp)
   ATP [cytosol] + H2O [cytosol] + Salmochelin-S4 [cytosol] => ADP [cytosol] + H+ [cytosol] + Phosphate [cytosol] + Salmochelin-S4 [periplasm]
   Genes: WP_013659026.1

68. Sulfite transport via ABC system (periplasm) (SO3abcpp)
   ATP [cytosol] + H2O [cytosol] + Sulfite [periplasm] => ADP [cytosol] + H+ [cytosol] + Phosphate [cytosol] + Sulfite [cytosol]
   Genes: WP_013655107.1 and WP_013655108.1 and WP_013655109.1 and WP_013655110.1

69. Sucrose transport via PEP:Pyr  (periplasm) (SUCptspp)
   Phosphoenolpyruvate [cytosol] + Sucrose [periplasm] => Pyruvate [cytosol] + Sucrose 6-phosphate [cytosol]
   Genes: WP_013655104.1

70. Toluene transport via diffusion (TOLtpp)
   Toluene [periplasm] <=> Toluene [cytosol]

71. UHBZ1t LPAREN pp RPAREN (UHBZ1t_pp)
   H+ [periplasm] + 4-Hydroxybenzoate [periplasm] <=> 4-Hydroxybenzoate [cytosol] + H+ [cytosol]

72. Uracil transport in via proton symport (periplasm) (URAt2pp)
   H+ [periplasm] + Uracil [periplasm] => H+ [cytosol] + Uracil [cytosol]
   Genes: WP_013656987.1

73. L-valine reversible transport via proton symport (periplasm) (VALt2rpp)
   H+ [periplasm] + L-Valine [periplasm] <=> H+ [cytosol] + L-Valine [cytosol]

74. Xanthine transport in via proton symport (periplasm) (XANt2pp)
   H+ [periplasm] + Xanthine [periplasm] => H+ [cytosol] + Xanthine [cytosol]
   Genes: WP_013658189.1

75. Xanthine reversible transport (periplasm) (XANtpp)
   Xanthine [periplasm] <=> Xanthine [cytosol]

76. D-xylose transport via ABC system (periplasm) (XYLabcpp)
   ATP [cytosol] + H2O [cytosol] + D-Xylose [periplasm] => ADP [cytosol] + H+ [cytosol] + Phosphate [cytosol] + D-Xylose [cytosol]
   Genes: WP_013656367.1 and WP_013656369.1 and WP_013656370.1

77. L-xylulose transport in via proton symport (periplasm) (XYLUt2pp)
   H+ [periplasm] + L-Xylulose [periplasm] => H+ [cytosol] + L-Xylulose [cytosol]

78. L-cysteine uptake via ABC system (periplasm) (CYSabcpp), EC 3.6.3.21
   ATP [cytosol] + H2O [cytosol] + L-Cysteine [periplasm] => ADP [cytosol] + L-Cysteine [cytosol] + H+ [cytosol] + Phosphate [cytosol]
   Genes: WP_013658429.1 and WP_013658430.1 and WP_013658431.1

79. L-cysteine export via facilitated transport (CYStpp)
   L-Cysteine [cytosol] => L-Cysteine [periplasm]
   Genes: WP_013659125.1

80. D-arabinose transport via proton symport (periplasm) (DARBt2rpp)
   H+ [periplasm] + D Arabinose [periplasm] => H+ [cytosol] + D Arabinose [cytosol]

81. D-arabinose transport via proton antiport (periplasm) (DARBt3ipp)
   H+ [periplasm] + D Arabinose [cytosol] => H+ [cytosol] + D Arabinose [periplasm]
   Genes: WP_013656242.1

82. Melibiose transport in via symport (periplasm) (MELIBt2pp)
   H+ [periplasm] + Melibiose [periplasm] => H+ [cytosol] + Melibiose [cytosol]
   Genes: WP_013658293.1

83. Melibiose transport in via antiport (periplasm) (MELIBt3ipp)
   Melibiose [cytosol] + H+ [periplasm] => H+ [cytosol] + Melibiose [periplasm]

Genes: WP_013655604.1, WP_013656690.1, WP_013658737.1, WP_013658738.1, WP_013658740.1, WP_013658741.1, WP_083801368.1, WP_013657004.1, WP_013656994.1, WP_013658273.1, WP_013655107.1, WP_013655108.1, WP_013655109.1, WP_013655110.1, WP_013656316.1, WP_013658221.1, WP_013658222.1, WP_013658223.1, WP_013658429.1, WP_013658430.1, WP_013658431.1, WP_013659125.1, WP_013656242.1, WP_013657118.1, WP_013659026.1, WP_013655546.1, WP_013655548.1, WP_013655549.1, WP_041712884.1, WP_013655308.1, WP_013659054.1, WP_013659070.1, WP_013655509.1, WP_013655949.1, WP_013655950.1, WP_013659072.1, WP_013658293.1, WP_013655681.1, WP_013657558.1, WP_013657876.1, WP_013657877.1, WP_013658139.1, WP_013655551.1, WP_013656369.1, WP_013655104.1, WP_013656987.1, WP_013658189.1, WP_013656367.1, WP_013656370.1